Pathway: Folate biosynthesis - Streptococcus pyogenes HSC5 (serotype M14)
KEGG pathway spyh00790
Organism: Streptococcus pyogenes HSC5 (serotype M14) (Prokaryotes > Bacteria > Bacilli > Streptococcus)
Genes are placed on KEGG's reference pathway by orthology. The organism may not use every step.
Only part of this genome's gene assignments is listed here.
Class: Metabolism > Metabolism of cofactors and vitamins

Tetrahydrofolate biosynthesis, GTP => THF (module M00126, partly present)
Step 1: GTP => Formamidopyrimidine nucleoside triphosphate. GTP + H2O <=> Formamidopyrimidine nucleoside triphosphate (R00428, EC 3.5.4.16). Catalysed by GTP cyclohydrolase IA: L897_04125.
Step 2: Formamidopyrimidine nucleoside triphosphate => 2,5-Diaminopyrimidine nucleoside triphosphate. Formamidopyrimidine nucleoside triphosphate + H2O <=> 2,5-Diaminopyrimidine nucleoside triphosphate + Formate (R05046, EC 3.5.4.16). Catalysed by GTP cyclohydrolase IA: L897_04125.
Step 3: 2,5-Diaminopyrimidine nucleoside triphosphate <=> 2,5-Diamino-6-(5'-triphosphoryl-3',4'-trihydroxy-2'-oxopentyl)-amino-4-oxopyrimidine (R05048, EC 3.5.4.16). Catalysed by GTP cyclohydrolase IA: L897_04125.
Step 4: 2,5-Diamino-6-(5'-triphosphoryl-3',4'-trihydroxy-2'-oxopentyl)-amino-4-oxopyrimidine => 7,8-Dihydroneopterin 3'-triphosphate. 7,8-Dihydroneopterin 3'-triphosphate + H2O <=> 2,5-Diamino-6-(5'-triphosphoryl-3',4'-trihydroxy-2'-oxopentyl)-amino-4-oxopyrimidine (R04639, EC 3.5.4.16). Catalysed by GTP cyclohydrolase IA: L897_04125.
Step 5: 7,8-Dihydroneopterin 3'-triphosphate => Dihydroneopterin phosphate. Reaction R04638.
Step 6: Dihydroneopterin phosphate => 7,8-Dihydroneopterin. Reaction R04621.
Step 7: 7,8-Dihydroneopterin => 6-(Hydroxymethyl)-7,8-dihydropterin. 7,8-Dihydroneopterin <=> Glycolaldehyde + 6-(Hydroxymethyl)-7,8-dihydropterin (R03504, EC 4.1.2.25). Catalysed by 7,8-dihydroneopterin aldolase/epimerase/oxygenase: L897_04135.
Step 8: 6-(Hydroxymethyl)-7,8-dihydropterin => 6-Hydroxymethyl-7,8-dihydropterin diphosphate. ATP + 6-(Hydroxymethyl)-7,8-dihydropterin <=> AMP + 6-Hydroxymethyl-7,8-dihydropterin diphosphate (R03503, EC 2.7.6.3). Catalysed by 2-amino-4-hydroxy-6-hydroxymethyldihydropteridine diphosphokinase: L897_04140.
Step 9: From the product of step 7: 6-(Hydroxymethyl)-7,8-dihydropterin => Dihydropteroate. 6-(Hydroxymethyl)-7,8-dihydropterin + 4-Aminobenzoate <=> Dihydropteroate + H2O (R03066, EC 2.5.1.15). Catalysed by dihydropteroate synthase: L897_04130.
Step 10: From the product of step 8: 6-Hydroxymethyl-7,8-dihydropterin diphosphate => Dihydropteroate. 6-Hydroxymethyl-7,8-dihydropterin diphosphate + 4-Aminobenzoate <=> Diphosphate + Dihydropteroate (R03067, EC 2.5.1.15). Catalysed by dihydropteroate synthase: L897_04130.
Step 11: Dihydropteroate => Dihydrofolate. ATP + Dihydropteroate + L-Glutamate <=> ADP + Orthophosphate + Dihydrofolate (R02237, EC 6.3.2.12, 6.3.2.17). Catalysed by dihydrofolate synthase / folylpolyglutamate synthase: L897_03325.
Step 12: Dihydrofolate <=> Tetrahydrofolate. Tetrahydrofolate + NAD+ <=> Dihydrofolate + NADH + H+ (R00936, EC 1.5.1.3). Catalysed by dihydrofolate reductase: L897_03610. Alternatively: Tetrahydrofolate + NADP+ <=> Dihydrofolate + NADPH + H+ (R00939, EC 1.5.1.3). Catalysed by dihydrofolate reductase: L897_03610.

Further reactions
7,8-Dihydroneopterin => 7,8-Dihydroxanthopterin. 7,8-Dihydroneopterin + Oxygen <=> 7,8-Dihydroxanthopterin + Formate + Glycolaldehyde (R11037, EC 1.13.11.81). Catalysed by 7,8-dihydroneopterin aldolase/epimerase/oxygenase: L897_04135.
7,8-Dihydroneopterin <=> 7,8-Dihydromonapterin (R11073, EC 5.1.99.8). Catalysed by 7,8-dihydroneopterin aldolase/epimerase/oxygenase: L897_04135.
Dihydrofolate <=> Folate. Dihydrofolate + NAD+ <=> Folate + NADH + H+ (R02235, EC 1.5.1.3). Catalysed by dihydrofolate reductase: L897_03610.
Folate => Tetrahydrofolate. Tetrahydrofolate + 2 NAD+ <=> Folate + 2 NADH + 2 H+ (R00937, EC 1.5.1.3). Catalysed by dihydrofolate reductase: L897_03610.
Tetrahydrofolate <=> THF-L-glutamate. ATP + Tetrahydrofolate + L-Glutamate <=> ADP + Orthophosphate + THF-L-glutamate (R00942, EC 6.3.2.17). Catalysed by dihydrofolate synthase / folylpolyglutamate synthase: L897_03325.
Folate => Tetrahydrofolate. Tetrahydrofolate + 2 NADP+ <=> Folate + 2 NADPH + 2 H+ (R00940, EC 1.5.1.3). Catalysed by dihydrofolate reductase: L897_03610.
Dihydrofolate <=> Folate. Dihydrofolate + NADP+ <=> Folate + NADPH + H+ (R02236, EC 1.5.1.3). Catalysed by dihydrofolate reductase: L897_03610.
7,8-Dihydrobiopterin => Tetrahydrobiopterin. Tetrahydrobiopterin + NADP+ <=> 7,8-Dihydrobiopterin + NADPH + H+ (R11765, EC 1.5.1.3). Catalysed by dihydrofolate reductase: L897_03610.
Chorismate => 4-Amino-4-deoxychorismate. Chorismate + L-Glutamine <=> 4-Amino-4-deoxychorismate + L-Glutamate (R01716, EC 2.6.1.85). Catalysed by para-aminobenzoate synthetase / 4-amino-4-deoxychorismate lyase: L897_08490.
4-Amino-4-deoxychorismate => 4-Aminobenzoate. 4-Amino-4-deoxychorismate <=> 4-Aminobenzoate + Pyruvate (R05553, EC 4.1.3.38). Catalysed by para-aminobenzoate synthetase / 4-amino-4-deoxychorismate lyase: L897_08490.
THF-polyglutamate <=> THF-polyglutamate. ATP + THF-polyglutamate(n) + L-Glutamate <=> ADP + Orthophosphate + THF-polyglutamate(n+1) (R04241, EC 6.3.2.17). Catalysed by dihydrofolate synthase / folylpolyglutamate synthase: L897_03325.
